# Fatty acid metabolism - Hoyosella subflava
KEGG pathway asd01212
Organism: Hoyosella subflava (Prokaryotes > Bacteria > Actinomycetota > Hoyosella)
The steps and any description are KEGG's general ones. This genome's genes are matched to them by orthology.
Class: Pathway map

## Fatty acid biosynthesis, elongation (module M00083, complete in this genome)
Step 1: Acetyl-[acyl-carrier protein] + Malonyl-[acyl-carrier protein] => Acetoacetyl-[acp]. Acetyl-[acyl-carrier protein] + Malonyl-[acyl-carrier protein] <=> Acetoacetyl-[acp] + CO2 + Acyl-carrier protein (R04355, EC 2.3.1.-). Catalysed by fatty acid synthase, bacteria type: AS9A_3620.
Step 2: Acetoacetyl-[acp] => (3R)-3-Hydroxybutanoyl-[acyl-carrier protein]. (3R)-3-Hydroxybutanoyl-[acyl-carrier protein] + NADP+ <=> Acetoacetyl-[acp] + NADPH + H+ (R04533, EC 1.1.1.100, 2.3.1.-). Catalysed by 3-oxoacyl-[acyl-carrier protein] reductase: AS9A_0775, AS9A_0946, AS9A_1723, AS9A_2421, AS9A_4112; fatty acid synthase, bacteria type: AS9A_3620.
Step 3: (3R)-3-Hydroxybutanoyl-[acyl-carrier protein] => But-2-enoyl-[acyl-carrier protein]. (3R)-3-Hydroxybutanoyl-[acyl-carrier protein] <=> But-2-enoyl-[acyl-carrier protein] + H2O (R04428, EC 2.3.1.-). Catalysed by fatty acid synthase, bacteria type: AS9A_3620.
Step 4: But-2-enoyl-[acyl-carrier protein] => Butyryl-[acp]. Butyryl-[acp] + NAD+ <=> But-2-enoyl-[acyl-carrier protein] + NADH + H+ (R04429, EC 2.3.1.-). Catalysed by fatty acid synthase, bacteria type: AS9A_3620.
Step 5: Butyryl-[acp] + Malonyl-[acyl-carrier protein] => 3-Oxohexanoyl-[acp]. Butyryl-[acp] + Malonyl-[acyl-carrier protein] <=> 3-Oxohexanoyl-[acp] + CO2 + Acyl-carrier protein (R04952, EC 2.3.1.-). Catalysed by fatty acid synthase, bacteria type: AS9A_3620.
Step 6: 3-Oxohexanoyl-[acp] => (3R)-3-Hydroxyhexanoyl-[acyl-carrier protein]. (3R)-3-Hydroxyhexanoyl-[acyl-carrier protein] + NADP+ <=> 3-Oxohexanoyl-[acp] + NADPH + H+ (R04953, EC 1.1.1.100, 2.3.1.-). Catalysed by 3-oxoacyl-[acyl-carrier protein] reductase: AS9A_0775, AS9A_0946, AS9A_1723, AS9A_2421, AS9A_4112; fatty acid synthase, bacteria type: AS9A_3620.
Step 7: (3R)-3-Hydroxyhexanoyl-[acyl-carrier protein] => trans-Hex-2-enoyl-[acp]. (3R)-3-Hydroxyhexanoyl-[acyl-carrier protein] <=> trans-Hex-2-enoyl-[acp] + H2O (R04954, EC 2.3.1.-). Catalysed by fatty acid synthase, bacteria type: AS9A_3620.
Step 8: trans-Hex-2-enoyl-[acp] => Hexanoyl-[acp]. Hexanoyl-[acp] + NAD+ <=> trans-Hex-2-enoyl-[acp] + NADH + H+ (R04955, EC 2.3.1.-). Catalysed by fatty acid synthase, bacteria type: AS9A_3620.
Step 9: Hexanoyl-[acp] + Malonyl-[acyl-carrier protein] => 3-Oxooctanoyl-[acp]. Hexanoyl-[acp] + Malonyl-[acyl-carrier protein] <=> 3-Oxooctanoyl-[acp] + CO2 + Acyl-carrier protein (R04957, EC 2.3.1.-). Catalysed by fatty acid synthase, bacteria type: AS9A_3620.
Step 10: 3-Oxooctanoyl-[acp] => (3R)-3-Hydroxyoctanoyl-[acyl-carrier protein]. (3R)-3-Hydroxyoctanoyl-[acyl-carrier protein] + NADP+ <=> 3-Oxooctanoyl-[acp] + NADPH + H+ (R04536, EC 1.1.1.100, 2.3.1.-). Catalysed by 3-oxoacyl-[acyl-carrier protein] reductase: AS9A_0775, AS9A_0946, AS9A_1723, AS9A_2421, AS9A_4112; fatty acid synthase, bacteria type: AS9A_3620.
Step 11: (3R)-3-Hydroxyoctanoyl-[acyl-carrier protein] => trans-Oct-2-enoyl-[acp]. (3R)-3-Hydroxyoctanoyl-[acyl-carrier protein] <=> trans-Oct-2-enoyl-[acp] + H2O (R04537, EC 2.3.1.-). Catalysed by fatty acid synthase, bacteria type: AS9A_3620.
Step 12: trans-Oct-2-enoyl-[acp] => Octanoyl-[acp]. Octanoyl-[acp] + NAD+ <=> trans-Oct-2-enoyl-[acp] + NADH + H+ (R04958, EC 2.3.1.-). Catalysed by fatty acid synthase, bacteria type: AS9A_3620.
Step 13: Octanoyl-[acp] + Malonyl-[acyl-carrier protein] => 3-Oxodecanoyl-[acp]. Octanoyl-[acp] + Malonyl-[acyl-carrier protein] <=> 3-Oxodecanoyl-[acp] + CO2 + Acyl-carrier protein (R04960, EC 2.3.1.-). Catalysed by fatty acid synthase, bacteria type: AS9A_3620.
Step 14: 3-Oxodecanoyl-[acp] => (3R)-3-Hydroxydecanoyl-[acyl-carrier protein]. (3R)-3-Hydroxydecanoyl-[acyl-carrier protein] + NADP+ <=> 3-Oxodecanoyl-[acp] + NADPH (R04534, EC 1.1.1.100, 2.3.1.-). Catalysed by 3-oxoacyl-[acyl-carrier protein] reductase: AS9A_0775, AS9A_0946, AS9A_1723, AS9A_2421, AS9A_4112; fatty acid synthase, bacteria type: AS9A_3620.
Step 15: (3R)-3-Hydroxydecanoyl-[acyl-carrier protein] => trans-Dec-2-enoyl-[acp]. (3R)-3-Hydroxydecanoyl-[acyl-carrier protein] <=> trans-Dec-2-enoyl-[acp] + H2O (R04535, EC 2.3.1.-). Catalysed by fatty acid synthase, bacteria type: AS9A_3620.
Step 16: trans-Dec-2-enoyl-[acp] => Decanoyl-[acp]. Decanoyl-[acp] + NAD+ <=> trans-Dec-2-enoyl-[acp] + NADH + H+ (R04961, EC 2.3.1.-). Catalysed by fatty acid synthase, bacteria type: AS9A_3620.
Step 17: Decanoyl-[acp] + Malonyl-[acyl-carrier protein] => 3-Oxododecanoyl-[acp]. Decanoyl-[acp] + Malonyl-[acyl-carrier protein] <=> 3-Oxododecanoyl-[acp] + CO2 + Acyl-carrier protein (R04963, EC 2.3.1.-). Catalysed by fatty acid synthase, bacteria type: AS9A_3620.
Step 18: 3-Oxododecanoyl-[acp] => (3R)-3-Hydroxydodecanoyl-[acyl-carrier protein]. (3R)-3-Hydroxydodecanoyl-[acyl-carrier protein] + NADP+ <=> 3-Oxododecanoyl-[acp] + NADPH + H+ (R04964, EC 1.1.1.100, 2.3.1.-). Catalysed by 3-oxoacyl-[acyl-carrier protein] reductase: AS9A_0775, AS9A_0946, AS9A_1723, AS9A_2421, AS9A_4112; fatty acid synthase, bacteria type: AS9A_3620.
Step 19: (3R)-3-Hydroxydodecanoyl-[acyl-carrier protein] => trans-Dodec-2-enoyl-[acp]. (3R)-3-Hydroxydodecanoyl-[acyl-carrier protein] <=> trans-Dodec-2-enoyl-[acp] + H2O (R04965, EC 2.3.1.-). Catalysed by fatty acid synthase, bacteria type: AS9A_3620.
Step 20: trans-Dodec-2-enoyl-[acp] => Dodecanoyl-[acyl-carrier protein]. Dodecanoyl-[acyl-carrier protein] + NAD+ <=> trans-Dodec-2-enoyl-[acp] + NADH + H+ (R04724, EC 2.3.1.-). Catalysed by fatty acid synthase, bacteria type: AS9A_3620.
Step 21: Dodecanoyl-[acyl-carrier protein] + Malonyl-[acyl-carrier protein] => 3-Oxotetradecanoyl-[acp]. Dodecanoyl-[acyl-carrier protein] + Malonyl-[acyl-carrier protein] <=> 3-Oxotetradecanoyl-[acp] + CO2 + Acyl-carrier protein (R04726, EC 2.3.1.-). Catalysed by fatty acid synthase, bacteria type: AS9A_3620.
Step 22: 3-Oxotetradecanoyl-[acp] => (3R)-3-Hydroxytetradecanoyl-[acyl-carrier protein]. (3R)-3-Hydroxytetradecanoyl-[acyl-carrier protein] + NADP+ <=> 3-Oxotetradecanoyl-[acp] + NADPH + H+ (R04566, EC 1.1.1.100, 2.3.1.-). Catalysed by 3-oxoacyl-[acyl-carrier protein] reductase: AS9A_0775, AS9A_0946, AS9A_1723, AS9A_2421, AS9A_4112; fatty acid synthase, bacteria type: AS9A_3620.
Step 23: (3R)-3-Hydroxytetradecanoyl-[acyl-carrier protein] => trans-Tetradec-2-enoyl-[acp]. (3R)-3-Hydroxytetradecanoyl-[acyl-carrier protein] <=> trans-Tetradec-2-enoyl-[acp] + H2O (R04568, EC 2.3.1.-). Catalysed by fatty acid synthase, bacteria type: AS9A_3620.
Step 24: trans-Tetradec-2-enoyl-[acp] => Tetradecanoyl-[acp]. Tetradecanoyl-[acp] + NAD+ <=> trans-Tetradec-2-enoyl-[acp] + NADH + H+ (R04966, EC 2.3.1.-). Catalysed by fatty acid synthase, bacteria type: AS9A_3620.
Step 25: Tetradecanoyl-[acp] + Malonyl-[acyl-carrier protein] => 3-Oxohexadecanoyl-[acp]. Tetradecanoyl-[acp] + Malonyl-[acyl-carrier protein] <=> 3-Oxohexadecanoyl-[acp] + CO2 + Acyl-carrier protein (R04968, EC 2.3.1.-). Catalysed by fatty acid synthase, bacteria type: AS9A_3620.
Step 26: 3-Oxohexadecanoyl-[acp] => (3R)-3-Hydroxypalmitoyl-[acyl-carrier protein]. (3R)-3-Hydroxypalmitoyl-[acyl-carrier protein] + NADP+ <=> 3-Oxohexadecanoyl-[acp] + NADPH + H+ (R04543, EC 1.1.1.100, 2.3.1.-). Catalysed by 3-oxoacyl-[acyl-carrier protein] reductase: AS9A_0775, AS9A_0946, AS9A_1723, AS9A_2421, AS9A_4112; fatty acid synthase, bacteria type: AS9A_3620.
Step 27: (3R)-3-Hydroxypalmitoyl-[acyl-carrier protein] => trans-Hexadec-2-enoyl-[acp]. (3R)-3-Hydroxypalmitoyl-[acyl-carrier protein] <=> trans-Hexadec-2-enoyl-[acp] + H2O (R04544, EC 2.3.1.-). Catalysed by fatty acid synthase, bacteria type: AS9A_3620.
Step 28: trans-Hexadec-2-enoyl-[acp] => Hexadecanoyl-[acp]. Hexadecanoyl-[acp] + NAD+ <=> trans-Hexadec-2-enoyl-[acp] + NADH + H+ (R04969, EC 2.3.1.-). Catalysed by fatty acid synthase, bacteria type: AS9A_3620.

## beta-Oxidation (module M00087, complete in this genome)
Step 1: Palmitoyl-CoA => trans-Hexadec-2-enoyl-CoA. Palmitoyl-CoA + FAD <=> trans-Hexadec-2-enoyl-CoA + FADH2 (R01279, EC 1.3.3.6, 1.3.8.7, 1.3.8.8). Catalysed by acyl-CoA oxidase: AS9A_0357; acyl-CoA dehydrogenase: AS9A_0262, AS9A_0439, AS9A_0761, AS9A_1680, AS9A_2951, AS9A_3047, AS9A_3730, AS9A_4405; long-chain-acyl-CoA dehydrogenase: AS9A_0723, AS9A_0796.
Step 2: trans-Hexadec-2-enoyl-CoA <=> (S)-3-Hydroxyhexadecanoyl-CoA. (S)-3-Hydroxyhexadecanoyl-CoA <=> trans-Hexadec-2-enoyl-CoA + H2O (R04738, EC 4.2.1.17). Catalysed by enoyl-CoA hydratase: AS9A_2603, AS9A_3231; 3-hydroxyacyl-CoA dehydrogenase / enoyl-CoA hydratase / 3-hydroxybutyryl-CoA epimerase: fadB (AS9A_0799), fadB2 (AS9A_2650).
Step 3: (S)-3-Hydroxyhexadecanoyl-CoA <=> 3-Oxopalmitoyl-CoA. (S)-3-Hydroxyhexadecanoyl-CoA + NAD+ <=> 3-Oxopalmitoyl-CoA + NADH + H+ (R04737, EC 1.1.1.35). Catalysed by 3-hydroxyacyl-CoA dehydrogenase / enoyl-CoA hydratase / 3-hydroxybutyryl-CoA epimerase: fadB, fadB2.
Step 4: 3-Oxopalmitoyl-CoA <=> Tetradecanoyl-CoA + Acetyl-CoA. Tetradecanoyl-CoA + Acetyl-CoA <=> CoA + 3-Oxopalmitoyl-CoA (R03991, EC 2.3.1.16). Catalysed by acetyl-CoA acyltransferase: AS9A_0948, AS9A_0964, AS9A_2201, AS9A_0934, AS9A_4001.
Step 5: Tetradecanoyl-CoA => trans-Tetradec-2-enoyl-CoA. Tetradecanoyl-CoA + FAD <=> trans-Tetradec-2-enoyl-CoA + FADH2 (R03990, EC 1.3.3.6, 1.3.8.7, 1.3.8.8). Catalysed by acyl-CoA oxidase: AS9A_0357; acyl-CoA dehydrogenase: AS9A_0262, AS9A_0439, AS9A_0761, AS9A_1680, AS9A_2951, AS9A_3047, AS9A_3730, AS9A_4405; long-chain-acyl-CoA dehydrogenase: AS9A_0723, AS9A_0796.
Step 6: trans-Tetradec-2-enoyl-CoA <=> (S)-3-Hydroxytetradecanoyl-CoA. (S)-3-Hydroxytetradecanoyl-CoA <=> trans-Tetradec-2-enoyl-CoA + H2O (R04740, EC 4.2.1.17). Catalysed by enoyl-CoA hydratase: AS9A_2603, AS9A_3231; 3-hydroxyacyl-CoA dehydrogenase / enoyl-CoA hydratase / 3-hydroxybutyryl-CoA epimerase: fadB, fadB2.
Step 7: (S)-3-Hydroxytetradecanoyl-CoA <=> 3-Oxotetradecanoyl-CoA. (S)-3-Hydroxytetradecanoyl-CoA + NAD+ <=> 3-Oxotetradecanoyl-CoA + NADH (R04739, EC 1.1.1.35). Catalysed by 3-hydroxyacyl-CoA dehydrogenase / enoyl-CoA hydratase / 3-hydroxybutyryl-CoA epimerase: fadB, fadB2.
Step 8: 3-Oxotetradecanoyl-CoA <=> Lauroyl-CoA + Acetyl-CoA. Lauroyl-CoA + Acetyl-CoA <=> CoA + 3-Oxotetradecanoyl-CoA (R03858, EC 2.3.1.16). Catalysed by acetyl-CoA acyltransferase: AS9A_0948, AS9A_0964, AS9A_2201, AS9A_0934, AS9A_4001.
Step 9: Lauroyl-CoA => 2-trans-Dodecenoyl-CoA. Lauroyl-CoA + FAD <=> 2-trans-Dodecenoyl-CoA + FADH2 (R03857, EC 1.3.3.6, 1.3.8.7, 1.3.8.8). Catalysed by acyl-CoA oxidase: AS9A_0357; acyl-CoA dehydrogenase: AS9A_0262, AS9A_0439, AS9A_0761, AS9A_1680, AS9A_2951, AS9A_3047, AS9A_3730, AS9A_4405; long-chain-acyl-CoA dehydrogenase: AS9A_0723, AS9A_0796.
Step 10: 2-trans-Dodecenoyl-CoA <=> (S)-3-Hydroxydodecanoyl-CoA. (S)-3-Hydroxydodecanoyl-CoA <=> 2-trans-Dodecenoyl-CoA + H2O (R04170, EC 4.2.1.17). Catalysed by enoyl-CoA hydratase: AS9A_2603, AS9A_3231; 3-hydroxyacyl-CoA dehydrogenase / enoyl-CoA hydratase / 3-hydroxybutyryl-CoA epimerase: fadB, fadB2.
Step 11: (S)-3-Hydroxydodecanoyl-CoA <=> 3-Oxododecanoyl-CoA. (S)-3-Hydroxydodecanoyl-CoA + NAD+ <=> 3-Oxododecanoyl-CoA + NADH + H+ (R04741, EC 1.1.1.35). Catalysed by 3-hydroxyacyl-CoA dehydrogenase / enoyl-CoA hydratase / 3-hydroxybutyryl-CoA epimerase: fadB, fadB2.
Step 12: 3-Oxododecanoyl-CoA <=> Decanoyl-CoA + Acetyl-CoA. Decanoyl-CoA + Acetyl-CoA <=> CoA + 3-Oxododecanoyl-CoA (R04742, EC 2.3.1.16). Catalysed by acetyl-CoA acyltransferase: AS9A_0948, AS9A_0964, AS9A_2201, AS9A_0934, AS9A_4001.
Step 13: Decanoyl-CoA => trans-Dec-2-enoyl-CoA. Decanoyl-CoA + FAD <=> trans-Dec-2-enoyl-CoA + FADH2 (R04754, EC 1.3.3.6, 1.3.8.7, 1.3.8.8). Catalysed by acyl-CoA oxidase: AS9A_0357; acyl-CoA dehydrogenase: AS9A_0262, AS9A_0439, AS9A_0761, AS9A_1680, AS9A_2951, AS9A_3047, AS9A_3730, AS9A_4405; long-chain-acyl-CoA dehydrogenase: AS9A_0723, AS9A_0796.
Step 14: trans-Dec-2-enoyl-CoA <=> (S)-Hydroxydecanoyl-CoA. (S)-Hydroxydecanoyl-CoA <=> trans-Dec-2-enoyl-CoA + H2O (R04744, EC 4.2.1.17). Catalysed by enoyl-CoA hydratase: AS9A_2603, AS9A_3231; 3-hydroxyacyl-CoA dehydrogenase / enoyl-CoA hydratase / 3-hydroxybutyryl-CoA epimerase: fadB, fadB2.
Step 15: (S)-Hydroxydecanoyl-CoA <=> 3-Oxodecanoyl-CoA. Reaction R04743. No gene is listed for this step.
Step 16: 3-Oxodecanoyl-CoA <=> Octanoyl-CoA + Acetyl-CoA. Octanoyl-CoA + Acetyl-CoA <=> CoA + 3-Oxodecanoyl-CoA (R03778, EC 2.3.1.16). Catalysed by acetyl-CoA acyltransferase: AS9A_0948, AS9A_0964, AS9A_2201, AS9A_0934, AS9A_4001.
Step 17: Octanoyl-CoA => trans-Oct-2-enoyl-CoA. Octanoyl-CoA + FAD <=> trans-Oct-2-enoyl-CoA + FADH2 (R03777, EC 1.3.3.6, 1.3.8.7, 1.3.8.8). Catalysed by acyl-CoA oxidase: AS9A_0357; acyl-CoA dehydrogenase: AS9A_0262, AS9A_0439, AS9A_0761, AS9A_1680, AS9A_2951, AS9A_3047, AS9A_3730, AS9A_4405; long-chain-acyl-CoA dehydrogenase: AS9A_0723, AS9A_0796.
Step 18: trans-Oct-2-enoyl-CoA <=> (S)-3-Hydroxyoctanoyl-CoA. (S)-3-Hydroxyoctanoyl-CoA <=> trans-Oct-2-enoyl-CoA + H2O (R04746, EC 4.2.1.17). Catalysed by enoyl-CoA hydratase: AS9A_2603, AS9A_3231; 3-hydroxyacyl-CoA dehydrogenase / enoyl-CoA hydratase / 3-hydroxybutyryl-CoA epimerase: fadB, fadB2.
Step 19: (S)-3-Hydroxyoctanoyl-CoA <=> 3-Oxooctanoyl-CoA. (S)-3-Hydroxyoctanoyl-CoA + NAD+ <=> 3-Oxooctanoyl-CoA + NADH + H+ (R04745, EC 1.1.1.35). Catalysed by 3-hydroxyacyl-CoA dehydrogenase / enoyl-CoA hydratase / 3-hydroxybutyryl-CoA epimerase: fadB, fadB2.
Step 20: 3-Oxooctanoyl-CoA <=> Hexanoyl-CoA + Acetyl-CoA. Hexanoyl-CoA + Acetyl-CoA <=> CoA + 3-Oxooctanoyl-CoA (R04747, EC 2.3.1.16). Catalysed by acetyl-CoA acyltransferase: AS9A_0948, AS9A_0964, AS9A_2201, AS9A_0934, AS9A_4001.
Step 21: Hexanoyl-CoA => trans-Hex-2-enoyl-CoA. Hexanoyl-CoA + FAD <=> trans-Hex-2-enoyl-CoA + FADH2 (R04751, EC 1.3.3.6, 1.3.8.7, 1.3.8.8). Catalysed by acyl-CoA oxidase: AS9A_0357; acyl-CoA dehydrogenase: AS9A_0262, AS9A_0439, AS9A_0761, AS9A_1680, AS9A_2951, AS9A_3047, AS9A_3730, AS9A_4405; long-chain-acyl-CoA dehydrogenase: AS9A_0723, AS9A_0796.
Step 22: trans-Hex-2-enoyl-CoA <=> (S)-Hydroxyhexanoyl-CoA. (S)-Hydroxyhexanoyl-CoA <=> trans-Hex-2-enoyl-CoA + H2O (R04749, EC 4.2.1.17). Catalysed by enoyl-CoA hydratase: AS9A_2603, AS9A_3231; 3-hydroxyacyl-CoA dehydrogenase / enoyl-CoA hydratase / 3-hydroxybutyryl-CoA epimerase: fadB, fadB2.
Step 23: (S)-Hydroxyhexanoyl-CoA <=> 3-Oxohexanoyl-CoA. (S)-Hydroxyhexanoyl-CoA + NAD+ <=> 3-Oxohexanoyl-CoA + NADH + H+ (R04748, EC 1.1.1.35). Catalysed by 3-hydroxyacyl-CoA dehydrogenase / enoyl-CoA hydratase / 3-hydroxybutyryl-CoA epimerase: fadB, fadB2.
Step 24: 3-Oxohexanoyl-CoA <=> Butanoyl-CoA + Acetyl-CoA. Acetyl-CoA + Butanoyl-CoA <=> CoA + 3-Oxohexanoyl-CoA (R01177, EC 2.3.1.16, 2.3.1.9). Catalysed by acetyl-CoA C-acetyltransferase: AS9A_0436, AS9A_0798, AS9A_0935, AS9A_0948, AS9A_0964, AS9A_0984, AS9A_1734, AS9A_2201, AS9A_2482, AS9A_2651, AS9A_3238, AS9A_3447, fadA (AS9A_4111); acetyl-CoA acyltransferase: AS9A_0948, AS9A_0964, AS9A_2201, AS9A_0934, AS9A_4001.
Step 25: Butanoyl-CoA <=> Crotonoyl-CoA. Butanoyl-CoA + FAD <=> FADH2 + Crotonoyl-CoA (R01175, EC 1.3.3.6, 1.3.8.7). Catalysed by acyl-CoA oxidase: AS9A_0357; acyl-CoA dehydrogenase: AS9A_0262, AS9A_0439, AS9A_0761, AS9A_1680, AS9A_2951, AS9A_3047, AS9A_3730, AS9A_4405.
Step 26: Crotonoyl-CoA <=> (S)-3-Hydroxybutanoyl-CoA. (S)-3-Hydroxybutanoyl-CoA <=> Crotonoyl-CoA + H2O (R03026, EC 4.2.1.17). Catalysed by enoyl-CoA hydratase: AS9A_2603, AS9A_3231; 3-hydroxyacyl-CoA dehydrogenase / enoyl-CoA hydratase / 3-hydroxybutyryl-CoA epimerase: fadB, fadB2.
Step 27: (S)-3-Hydroxybutanoyl-CoA <=> Acetoacetyl-CoA. (S)-3-Hydroxybutanoyl-CoA + NAD+ <=> Acetoacetyl-CoA + NADH + H+ (R01975, EC 1.1.1.35). Catalysed by 3-hydroxyacyl-CoA dehydrogenase / enoyl-CoA hydratase / 3-hydroxybutyryl-CoA epimerase: fadB, fadB2.
Step 28: Acetoacetyl-CoA <=> Acetyl-CoA. 2 Acetyl-CoA <=> CoA + Acetoacetyl-CoA (R00238, EC 2.3.1.16, 2.3.1.9). Catalysed by acetyl-CoA C-acetyltransferase: AS9A_0436, AS9A_0798, AS9A_0935, AS9A_0948, AS9A_0964, AS9A_0984, AS9A_1734, AS9A_2201, AS9A_2482, AS9A_2651, AS9A_3238, AS9A_3447, fadA; acetyl-CoA acyltransferase: AS9A_0948, AS9A_0964, AS9A_2201, AS9A_0934, AS9A_4001.

## Fatty acid biosynthesis, initiation (module M00082, complete in this genome)
Step 1: Acetyl-CoA => Malonyl-CoA. ATP + Acetyl-CoA + HCO3- <=> ADP + Orthophosphate + Malonyl-CoA (R00742, EC 6.4.1.2). Catalysed by acetyl-CoA carboxylase biotin carboxyl carrier protein: AS9A_3775; acetyl-CoA/propionyl-CoA/long-chain acyl-CoA carboxylase, biotin carboxylase, biotin carboxyl carrier protein: AS9A_3838; acetyl-CoA/propionyl-CoA carboxylase carboxyl transferase subunit: AS9A_1222.
Step 2: Malonyl-CoA => Malonyl-[acyl-carrier protein]. Malonyl-CoA + Acyl-carrier protein <=> CoA + Malonyl-[acyl-carrier protein] (R01626, EC 2.3.1.39, 2.3.1.-). Catalysed by [acyl-carrier-protein] S-malonyltransferase: fabD (AS9A_1225); fatty acid synthase, bacteria type: AS9A_3620.
Step 3: From the substrate of step 1: Acetyl-CoA => Acetyl-[acyl-carrier protein]. Acetyl-CoA + Acyl-carrier protein <=> CoA + Acetyl-[acyl-carrier protein] (R01624, EC 2.3.1.-). Catalysed by fatty acid synthase, bacteria type: AS9A_3620.
Step 4: Acetyl-[acyl-carrier protein] + Malonyl-[acyl-carrier protein] => Acetoacetyl-[acp]. Reaction R04355 (AS9A_3620), as in step 1 of module M00083.

## Further reactions
  (6Z,9Z,12Z,15Z,18Z,21Z)-Tetracosahexaenoyl-CoA => (2E,6Z,9Z,12Z,15Z,18Z,21Z)-Tetracosaheptaenoyl-CoA. (6Z,9Z,12Z,15Z,18Z,21Z)-Tetracosahexaenoyl-CoA + Oxygen <=> (2E,6Z,9Z,12Z,15Z,18Z,21Z)-Tetracosaheptaenoyl-CoA + Hydrogen peroxide (R07934, EC 1.3.3.6). Catalysed by acyl-CoA oxidase: AS9A_0357.
  (6Z,9Z,12Z,15Z,18Z)-Tetracosapentaenoyl-CoA => (2E,6Z,9Z,12Z,15Z,18Z)-Tetracosahexaenoyl-CoA. (6Z,9Z,12Z,15Z,18Z)-Tetracosapentaenoyl-CoA + Oxygen <=> (2E,6Z,9Z,12Z,15Z,18Z)-Tetracosahexaenoyl-CoA + Hydrogen peroxide (R07950, EC 1.3.3.6). Catalysed by acyl-CoA oxidase: AS9A_0357.
  Hexadecanoic acid => Palmitoyl-CoA. ATP + Hexadecanoic acid + CoA <=> AMP + Palmitoyl-CoA + Diphosphate (R01280, EC 6.2.1.3). Catalysed by long-chain-fatty-acid---CoA ligase: AS9A_0774, AS9A_1292, AS9A_2193, AS9A_2382, AS9A_2862, fadD1 (AS9A_3171), AS9A_3933, AS9A_3957, AS9A_4457.
  Hexadecanoyl-[acp] => 3-Oxostearoyl-[acp]. Hexadecanoyl-[acp] + Malonyl-[acyl-carrier protein] <=> 3-Oxostearoyl-[acp] + Acyl-carrier protein + CO2 (R07762, EC 2.3.1.-). Catalysed by fatty acid synthase, bacteria type: AS9A_3620.
  3-Oxostearoyl-[acp] => (3R)-3-Hydroxyoctadecanoyl-[acyl-carrier protein]. 3-Oxostearoyl-[acp] + NADPH + H+ <=> (3R)-3-Hydroxyoctadecanoyl-[acyl-carrier protein] + NADP+ (R07763, EC 1.1.1.100, 2.3.1.-). Catalysed by 3-oxoacyl-[acyl-carrier protein] reductase: AS9A_0775, AS9A_0946, AS9A_1723, AS9A_2421, AS9A_4112; fatty acid synthase, bacteria type: AS9A_3620.
  (3R)-3-Hydroxyoctadecanoyl-[acyl-carrier protein] => (2E)-Octadecenoyl-[acp]. (3R)-3-Hydroxyoctadecanoyl-[acyl-carrier protein] <=> (2E)-Octadecenoyl-[acp] + H2O (R07764, EC 2.3.1.-). Catalysed by fatty acid synthase, bacteria type: AS9A_3620.
  (2E)-Octadecenoyl-[acp] => Octadecanoyl-[acyl-carrier protein]. (2E)-Octadecenoyl-[acp] + NADH + H+ <=> Octadecanoyl-[acyl-carrier protein] + NAD+ (R07765, EC 2.3.1.-). Catalysed by fatty acid synthase, bacteria type: AS9A_3620.
  Hexadecanoyl-[acp] => Palmitoyl-CoA. Hexadecanoyl-[acp] + CoA <=> Palmitoyl-CoA + Acyl-carrier protein (R10700, EC 2.3.1.-). Catalysed by fatty acid synthase, bacteria type: AS9A_3620.
  Links Stearoyl-CoA and Oleoyl-CoA. Stearoyl-CoA + NADPH + H+ + Oxygen <=> Oleoyl-CoA + NADP+ + 2 H2O (R12048, EC 1.14.19.-). Catalysed by NADPH-dependent stearoyl-CoA 9-desaturase: desA3_2 (AS9A_0818), AS9A_2396, AS9A_2611, AS9A_3175, AS9A_3612, AS9A_3782, AS9A_4470; stearoyl-CoA 9-desaturase NADPH oxidoreductase: AS9A_4470, AS9A_0819, AS9A_2395, AS9A_2610, AS9A_3613, AS9A_3783.

## Modules complete in this genome
  beta-Oxidation, acyl-CoA synthesis (M00086)
  Fatty acid biosynthesis, initiation (M00082)
  Fatty acid biosynthesis, elongation (M00083)
  beta-Oxidation (M00087)
